Vitamins and Cofactor Biosynthesis in Pseudomonas putida PA14H7
Subsystem of EMBL GEMs Pseudomonas putida PA14H7, a genome-scale metabolic model of Pseudomonas putida PA14H7. It holds 5 reactions and 3 genes.
The model file names no subsystems; reactions are grouped by the subsystem or pathway that their identifiers have in BiGG, VMH, KEGG or MetaCyc, so a group may be only a fragment of its pathway.

1. Acyl Carrier Protein Synthase, EC 3.6.1.-
   CoA + H2O -> 2 H+ + Pantetheine 4'-phosphate + Adenosine 3',5'-bisphosphate  (cytosol)
   Genes: WP_010220257.1

2. Hydroxymethylpyrimidine kinase (CTP)
   4-Amino-5-hydroxymethyl-2-methylpyrimidine + CTP -> 4-Amino-2-methyl-5-phosphomethylpyrimidine + CDP + H+  (cytosol)
   Genes: WP_038998607.1

3. Hydroxymethylpyrimidine kinase (UTP)
   4-Amino-5-hydroxymethyl-2-methylpyrimidine + UTP -> 4-Amino-2-methyl-5-phosphomethylpyrimidine + H+ + UDP  (cytosol)
   Genes: WP_038998607.1

4. Hydroxymethylpyrimidine kinase (GTP)
   4-Amino-5-hydroxymethyl-2-methylpyrimidine + GTP -> 4-Amino-2-methyl-5-phosphomethylpyrimidine + GDP + H+  (cytosol)
   Genes: WP_038998607.1

5. Phosphopantothenate-cysteine ligase, EC 6.3.2.5
   D-4'-Phosphopantothenate + CTP + L-Cysteine -> N-((R)-4-Phosphopantothenoyl)-L-cysteine + CDP + H+ + Phosphate  (cytosol)
   Genes: WP_010225871.1

Genes: WP_010220257.1, WP_038998607.1, WP_010225871.1